One subsystem of AGORA2 Enterococcus faecalis B594, a genome-scale metabolic model of Enterococcus faecalis B594, version 2.01: 155 reactions and 21 genes (part 2 of 2).

- Glycerol 3-phosphate + H+ + fa1coa,Iso-C14:0 CoA Isotetradecanoyl-CoA => 1-isotetradecanoyl-sn-glycerol 3-phosphate (12-methyl-tridecanoyl, iso-C14) + CoA in the cytosol. isotetradecanoyl-glycerol-3-phosphate O-acyltransferase (EC 2.3.1.15), encoded by SAW_RS11970 and SAW_RS18245. MetaNetX MNXR28664.
- 1-isotetradecanoyl-sn-glycerol 3-phosphate (12-methyl-tridecanoyl, iso-C14) + fa1coa,Iso-C14:0 CoA Isotetradecanoyl-CoA => CoA + H+ + 1,2-diisotetradecanoyl-sn-glycerol 3-phosphate (12-methyl-tridecanoyl, iso-C14) in the cytosol. isotetradecanoyl-1-acylglycerol-3-phosphate O-acyltransferase (EC 2.3.1.51), encoded by SAW_RS16530. MetaNetX MNXR28673.
- CTP + H+ + 1,2-diisotetradecanoyl-sn-glycerol 3-phosphate (12-methyl-tridecanoyl, iso-C14) => CDP-1,2-diisotetradecanoylglycerol (12-methyl-tridecanoyl, iso-C14) + Diphosphate in the cytosol. isotetradecanoyl-phosphatidate cytidylyltransferase (EC 2.7.7.41), encoded by SAW_RS15780. MetaNetX MNXR80503.
- CDP-1,2-diisotetradecanoylglycerol (12-methyl-tridecanoyl, iso-C14) + Glycerol 3-phosphate => CMP + H+ + Phosphatidylglycerophosphate (12-methyltridecanoyl, iso-C14) in the cytosol. isotetradecanoyl-CDPdiacylglycerolsn-glycerol-3-phosphate 3-phosphatidyltransferase (EC 2.7.8.5), encoded by SAW_RS18405. MetaNetX MNXR28718.
- Glycerol 3-phosphate + H+ + fa3coa,Iso-C15:0 CoA Isopentadecanoyl-CoA => 1-isopentadecanoyl-sn-glycerol 3-phosphate (13-methyl-tetradecanoyl, iso-C15) + CoA in the cytosol. isopentadecanoyl-glycerol-3-phosphate O-acyltransferase (EC 2.3.1.15), encoded by SAW_RS18245 and SAW_RS11970. MetaNetX MNXR28665.
- 1-isopentadecanoyl-sn-glycerol 3-phosphate (13-methyl-tetradecanoyl, iso-C15) + fa3coa,Iso-C15:0 CoA Isopentadecanoyl-CoA => CoA + H+ + 1,2-diisopentadecanoyl-sn-glycerol 3-phosphate (13-methyl-tetradecanoyl, iso-C15) in the cytosol. isopentadecanoyl-1-acylglycerol-3-phosphate O-acyltransferase (EC 2.3.1.51), encoded by SAW_RS16530. MetaNetX MNXR28674.
- CTP + H+ + 1,2-diisopentadecanoyl-sn-glycerol 3-phosphate (13-methyl-tetradecanoyl, iso-C15) => CDP-1,2-diisopentadecanoylglycerol (13-methyl-tetradecanoyl, iso-C15) + Diphosphate in the cytosol. isopentadecanoyl-phosphatidate cytidylyltransferase (EC 2.7.7.41), encoded by SAW_RS15780. MetaNetX MNXR80504.
- CDP-1,2-diisopentadecanoylglycerol (13-methyl-tetradecanoyl, iso-C15) + Glycerol 3-phosphate => CMP + H+ + Phosphatidylglycerophosphate (13-methyltetradecanoyl, iso-C15) in the cytosol. isopentadecanoyl-CDPdiacylglycerolsn-glycerol-3-phosphate 3-phosphatidyltransferase (EC 2.7.8.5), encoded by SAW_RS18405. MetaNetX MNXR28719.
- Glycerol 3-phosphate + H+ + fa6coa,Iso-C16:0 CoA Isohexadecanoyl-CoA => 1-isohexadecanoyl-sn-glycerol 3-phosphate (14-methyl-pentadecanoyl, iso-C16) + CoA in the cytosol. isohexadecanoyl-glycerol-3-phosphate O-acyltransferase (EC 2.3.1.15), encoded by SAW_RS18245 and SAW_RS11970. MetaNetX MNXR28667.
- 1-isohexadecanoyl-sn-glycerol 3-phosphate (14-methyl-pentadecanoyl, iso-C16) + fa6coa,Iso-C16:0 CoA Isohexadecanoyl-CoA => CoA + H+ + 1,2-diisohexadecanoyl-sn-glycerol 3-phosphate (14-methyl-pentadecanoyl, iso-C16) in the cytosol. isohexadecanoyl-1-acylglycerol-3-phosphate O-acyltransferase (EC 2.3.1.51), encoded by SAW_RS16530. MetaNetX MNXR28676.
- CTP + H+ + 1,2-diisohexadecanoyl-sn-glycerol 3-phosphate (14-methyl-pentadecanoyl, iso-C16) => CDP-1,2-diisohexadecanoylglycerol (14-methyl-pentadecanoyl, iso-C16) + Diphosphate in the cytosol. isohexadecanoyl-phosphatidate cytidylyltransferase (EC 2.7.7.41), encoded by SAW_RS15780. MetaNetX MNXR80506.
- CDP-1,2-diisohexadecanoylglycerol (14-methyl-pentadecanoyl, iso-C16) + Glycerol 3-phosphate => CMP + H+ + Phosphatidylglycerophosphate (14-methylpentadecanoyl, iso-C16) in the cytosol. isohexadecanoyl-CDPdiacylglycerolsn-glycerol-3-phosphate 3-phosphatidyltransferase (EC 2.7.8.5), encoded by SAW_RS18405. MetaNetX MNXR28721.
- Glycerol 3-phosphate + fa11coa, Iso-C17:0 CoA Isoheptadecanoyl-CoA => 1-isoheptadecanoyl-sn-glycerol 3-phosphate (15-methyl-hexadecanoyl, iso-C17) + CoA in the cytosol. isoheptadecanoyl-glycerol-3-phosphate O-acyltransferase (EC 2.3.1.15), encoded by SAW_RS18245 and SAW_RS11970. MetaNetX MNXR28662.
- 1-isoheptadecanoyl-sn-glycerol 3-phosphate (15-methyl-hexadecanoyl, iso-C17) + fa11coa, Iso-C17:0 CoA Isoheptadecanoyl-CoA => CoA + 1,2-diisoheptadecanoyl-sn-glycerol 3-phosphate (15-methyl-hexadecanoyl, iso-C17) in the cytosol. isoheptadecanoyl-1-acylglycerol-3-phosphate O-acyltransferase (EC 2.3.1.51), encoded by SAW_RS16530. MetaNetX MNXR28672.
- CTP + H+ + 1,2-diisoheptadecanoyl-sn-glycerol 3-phosphate (15-methyl-hexadecanoyl, iso-C17) => CDP-1,2-diisoheptadecanoylglycerol (15-methyl-hexadecanoyl, iso-C17) + Diphosphate in the cytosol. isoheptadecanoyl-phosphatidate cytidylyltransferase (EC 2.7.7.41), encoded by SAW_RS15780. MetaNetX MNXR80501.
- CDP-1,2-diisoheptadecanoylglycerol (15-methyl-hexadecanoyl, iso-C17) + Glycerol 3-phosphate => CMP + H+ + Phosphatidylglycerophosphate (15-methyl-hexadecanoyl, iso-C17) in the cytosol. isoheptadecanoyl-CDPdiacylglycerolsn-glycerol-3-phosphate 3-phosphatidyltransferase (EC 2.7.8.5), encoded by SAW_RS18405. MetaNetX MNXR28716.
- H2O + Phosphatidylglycerophosphate (15-methyl-hexadecanoyl, iso-C17) => Phosphatidylglycerol (15-methyl-hexadecanoyl, iso-C17) + phosphate in the cytosol. isoheptadecanoyl-Phosphatidylglycerophosphate phosphohydrolase (EC 3.1.3.27), no gene assigned. MetaNetX MNXR28722.
- CDP-1,2-diisoheptadecanoylglycerol (15-methyl-hexadecanoyl, iso-C17) + L-serine => CMP + H+ + Phosphatidylserine (15-methyl-hexadecanoyl, iso-C17) in the cytosol. isoheptadecanoyl-CDPdiacylglycerol-serine O-phosphatidyltransferase (EC 2.7.8.8), no gene assigned. MetaNetX MNXR28683.
- H+ + Phosphatidylserine (15-methyl-hexadecanoyl, iso-C17) => CO2 + Phosphatidylethanolamine (15-methyl-hexadecanoyl, iso-C17) in the cytosol. isoheptadecanoyl-phosphatidylserine decarboxylase (EC 4.1.1.65), no gene assigned. MetaNetX MNXR28689.
- H2O + 1,2-diisoheptadecanoyl-sn-glycerol 3-phosphate (15-methyl-hexadecanoyl, iso-C17) => 1,2-Diisoheptadecanoyl-sn-glycerol + phosphate in the cytosol. isoheptadecanoyl-phosphatidic acid phosphatase (EC 3.1.3.4), no gene assigned. MetaNetX MNXR28695.
- 1,2-Diisoheptadecanoyl-sn-glycerol + ATP => ADP + H+ + 1,2-diisoheptadecanoyl-sn-glycerol 3-phosphate (15-methyl-hexadecanoyl, iso-C17) in the cytosol. isoheptadecanoyl-Diacylglycerol kinase (EC 2.7.1.107), encoded by SAW_RS15375. MetaNetX MNXR28710.
- CTP + Glycerol 3-phosphate + H+ => CDPglycerol + Diphosphate in the cytosol. glycerol-3-phosphate cytidylyltransferase (EC 2.7.7.39), encoded by SAW_RS09725. MetaNetX MNXR99874.
- Glycerol 3-phosphate + NAD+ <=> Dihydroxyacetone phosphate + H+ + NADH in the cytosol. Glycerol-3-Phosphate Dehydrogenase (NAD) (EC 1.1.1.94), encoded by SAW_RS12470. MetaNetX MNXR2438.
- Dihydroxyacetone phosphate + H2O => glycerone + phosphate in the cytosol. Alkaline Phosphatase (EC 3.1.3.1), encoded by SAW_RS17570. MetaNetX MNXR662.
- Glycerol 3-phosphate + NADP+ => Dihydroxyacetone phosphate + H+ + NADPH in the cytosol. glycerol-3-phosphate dehydrogenase (NADP) (EC 1.1.1.94), encoded by SAW_RS12470. Rhea 11099; KEGG R00844; MetaNetX MNXR99877.
- Glycerol 3-phosphate + O2 => Dihydroxyacetone phosphate + Hydrogen peroxide in the cytosol. glycerol 3 phosphate oxidase (EC 1.1.3.21), encoded by SAW_RS13320. MetaNetX MNXR14674.
- CDP-1,2-dioctadecanoylglycerol + L-serine => CMP + H+ + phosphatidylserine (dioctadecanoyl, n-C18:0) in the cytosol. Phosphatidylserine syntase (n-C18:0) (EC 2.7.8.8), no gene assigned. MetaNetX MNXR69817.
- H+ + phosphatidylserine (dioctadecanoyl, n-C18:0) => CO2 + phosphatidylethanolamine (dioctadecanoyl, n-C18:0) in the cytosol. Phosphatidylserine decarboxylase (n-C18:0) (EC 4.1.1.65), no gene assigned. MetaNetX MNXR69806.
- 1,2-Diacyl-sn-glycerol (didodecanoyl, n-C12:0) + ATP => ADP + H+ + 1,2-didodecanoyl-sn-glycerol 3-phosphate in the cytosol. diacylglycerol kinase (n-C12:0) (EC 2.7.1.107), encoded by SAW_RS15375. MetaNetX MNXR94179.
- 1,2-Diacyl-sn-glycerol (ditetradecanoyl, n-C14:0) + ATP => ADP + H+ + 1,2-ditetradecanoyl-sn-glycerol 3-phosphate in the cytosol. diacylglycerol kinase (n-C14:0) (EC 2.7.1.107), encoded by SAW_RS15375. MetaNetX MNXR94180.
- 1,2-Diacyl-sn-glycerol (ditetradec-7-enoyl, n-C14:1) + ATP => ADP + H+ + 1,2-ditetradec-7-enoyl-sn-glycerol 3-phosphate in the cytosol. diacylglycerol kinase (n-C14:1) (EC 2.7.1.107), encoded by SAW_RS15375. MetaNetX MNXR94181.
- 1,2-Diacyl-sn-glycerol (dihexadecanoyl, n-C16:0) + ATP => ADP + H+ + 1,2-dihexadecanoyl-sn-glycerol 3-phosphate in the cytosol. diacylglycerol kinase (n-C16:0) (EC 2.7.1.107), encoded by SAW_RS15375. MetaNetX MNXR82117.
- 1,2-Diacyl-sn-glycerol (dihexadec-9-enoyl, n-C16:1) + ATP => ADP + H+ + 1,2-dihexadec-9-enoyl-sn-glycerol 3-phosphate in the cytosol. diacylglycerol kinase (n-C16:1) (EC 2.7.1.107), encoded by SAW_RS15375. MetaNetX MNXR94182.
- 1,2-Diacyl-sn-glycerol (dioctadec-11-enoyl, n-C18:1) + ATP => ADP + H+ + 1,2-dioctadec-11-enoyl-sn-glycerol 3-phosphate in the cytosol. diacylglycerol kinase (n-C18:1) (EC 2.7.1.107), encoded by SAW_RS15375. MetaNetX MNXR94184.
- sn-Glycero-3-phosphocholine + H2O => Choline + Glycerol 3-phosphate + H+ in the cytosol. Glycerophosphodiester Phosphodiesterase (Glycerophosphocholine) (EC 3.1.4.2, 3.1.4.46), encoded by SAW_RS13210 or SAW_RS07760 or SAW_RS14475. Rhea 16064; KEGG R01030; MetaNetX MNXR100410.
- 1,2-Dianteisopentadecanoyl-sn-glycerol + ATP => ADP + H+ + 1,2-dianteisopentadecanoyl-sn-glycerol 3-phosphate (12-methyl-tetradecanoyl, anteiso-C15) in the cytosol. anteisopentadecanoyl-Diacylglycerol kinase (EC 2.7.1.107), encoded by SAW_RS15375. MetaNetX MNXR28714.
- 1,2-Diisohexadecanoyl-sn-glycerol + ATP => ADP + H+ + 1,2-diisohexadecanoyl-sn-glycerol 3-phosphate (14-methyl-pentadecanoyl, iso-C16) in the cytosol. isohexadecanoyl-Diacylglycerol kinase (EC 2.7.1.107), encoded by SAW_RS15375. MetaNetX MNXR28715.
- 1,2-Diisopentadecanoyl-sn-glycerol + ATP => ADP + H+ + 1,2-diisopentadecanoyl-sn-glycerol 3-phosphate (13-methyl-tetradecanoyl, iso-C15) in the cytosol. isopentadecanoyl-Diacylglycerol kinase (EC 2.7.1.107), encoded by SAW_RS15375. MetaNetX MNXR28713.
- 1,2-Diisotetradecanoyl-sn-glycerol + ATP => ADP + H+ + 1,2-diisotetradecanoyl-sn-glycerol 3-phosphate (12-methyl-tridecanoyl, iso-C14) in the cytosol. isotetradecanoyl-Diacylglycerol kinase (EC 2.7.1.107), encoded by SAW_RS15375. MetaNetX MNXR28712.
- 1-Acyl-sn-glycero-3-phosphoethanolamine (n-C12:0) + H2O => laurate + sn-Glycero-3-phosphoethanolamine + H+ in the cytosol. Lysophospholipase L1 (2-acylglycerophosphoethanolamine, n-C12:0) (EC 3.1.1.5), encoded by SAW_RS04605. MetaNetX MNXR94194.
- sn-Glycero-3-phosphoethanolamine + H2O => Ethanolamine + Glycerol 3-phosphate + H+ in the cytosol. Glycerophosphodiester phosphodiesterase (Glycerophosphoethanolamine) (EC 3.1.4.46), encoded by SAW_RS14475 or SAW_RS07760 or SAW_RS13210. MetaNetX MNXR2803.
- 1-Acyl-sn-glycero-3-phosphoethanolamine (n-C14:0) + H2O => sn-Glycero-3-phosphoethanolamine + H+ + tetradecanoate (n-C14:0) in the cytosol. Lysophospholipase L1 (2-acylglycerophosphoethanolamine, n-C14:0) (EC 3.1.1.5), encoded by SAW_RS04605. MetaNetX MNXR3277.
- 1-Acyl-sn-glycero-3-phosphoethanolamine (n-C14:1) + H2O => sn-Glycero-3-phosphoethanolamine + H+ + tetradecenoate (n-C14:1) in the cytosol. Lysophospholipase L1 (2-acylglycerophosphoethanolamine, n-C14:1) (EC 3.1.1.5), encoded by SAW_RS04605. MetaNetX MNXR94195.
- 1-Acyl-sn-glycero-3-phosphoethanolamine (n-C16:0) + H2O => sn-Glycero-3-phosphoethanolamine + H+ + Hexadecanoate (n-C16:0) in the cytosol. Lysophospholipase L1 (2-acylglycerophosphoethanolamine, n-C16:0) (EC 3.1.1.5), encoded by SAW_RS04605. MetaNetX MNXR3279.
- 1-Acyl-sn-glycero-3-phosphoethanolamine (n-C16:1) + H2O => sn-Glycero-3-phosphoethanolamine + H+ + Hexadecenoate (n-C16:1) in the cytosol. Lysophospholipase L1 (2-acylglycerophosphoethanolamine, n-C16:1) (EC 3.1.1.5), encoded by SAW_RS04605. MetaNetX MNXR94196.
- 1-Acyl-sn-glycero-3-phosphoethanolamine (n-C18:0) + H2O => sn-Glycero-3-phosphoethanolamine + H+ + octadecanoate (n-C18:0) in the cytosol. Lysophospholipase L1 (2-acylglycerophosphoethanolamine, n-C18:0) (EC 3.1.1.5), encoded by SAW_RS04605. MetaNetX MNXR80382.
- 1-Acyl-sn-glycero-3-phosphoethanolamine (n-C18:1) + H2O => sn-Glycero-3-phosphoethanolamine + H+ + octadecenoate (n-C18:1) in the cytosol. Lysophospholipase L1 (2-acylglycerophosphoethanolamine, n-C18:1) (EC 3.1.1.5), encoded by SAW_RS04605. MetaNetX MNXR80383.
- 1-Acyl-sn-glycero-3-phosphoglycerol (n-C12:0) + H2O => laurate + Glycerophosphoglycerol + H+ in the cytosol. Lysophospholipase L1 (2-acylglycerophosphoglycerol, n-C12:0) (EC 3.1.1.5), encoded by SAW_RS04605. MetaNetX MNXR94197.
- Glycerophosphoglycerol + H2O => Glycerol 3-phosphate + Glycerol + H+ in the cytosol. Glycerophosphodiester phosphodiesterase (Glycerophosphoglycerol) (EC 3.1.4.46), encoded by SAW_RS14475 or SAW_RS07760 or SAW_RS13210. MetaNetX MNXR69183.
- 1-Acyl-sn-glycero-3-phosphoglycerol (n-C14:0) + H2O => Glycerophosphoglycerol + H+ + tetradecanoate (n-C14:0) in the cytosol. Lysophospholipase L1 (2-acylglycerophosphoglycerol, n-C14:0) (EC 3.1.1.5), encoded by SAW_RS04605. MetaNetX MNXR94198.
- 1-Acyl-sn-glycero-3-phosphoglycerol (n-C14:1) + H2O => Glycerophosphoglycerol + H+ + tetradecenoate (n-C14:1) in the cytosol. Lysophospholipase L1 (2-acylglycerophosphoglycerol, n-C14:1) (EC 3.1.1.5), encoded by SAW_RS04605. MetaNetX MNXR94199.
- 1-Acyl-sn-glycero-3-phosphoglycerol (n-C16:0) + H2O => Glycerophosphoglycerol + H+ + Hexadecanoate (n-C16:0) in the cytosol. Lysophospholipase L1 (2-acylglycerophosphoglycerol, n-C16:0) (EC 3.1.1.5), encoded by SAW_RS04605. MetaNetX MNXR94200.
- 1-Acyl-sn-glycero-3-phosphoglycerol (n-C16:1) + H2O => Glycerophosphoglycerol + H+ + Hexadecenoate (n-C16:1) in the cytosol. Lysophospholipase L1 (2-acylglycerophosphoglycerol, n-C16:1) (EC 3.1.1.5), encoded by SAW_RS04605. MetaNetX MNXR94201.
- 1-Acyl-sn-glycero-3-phosphoglycerol (n-C18:0) + H2O => Glycerophosphoglycerol + H+ + octadecanoate (n-C18:0) in the cytosol. Lysophospholipase L1 (2-acylglycerophosphoglycerol, n-C18:0) (EC 3.1.1.5), encoded by SAW_RS04605. MetaNetX MNXR94202.
- 1-Acyl-sn-glycero-3-phosphoglycerol (n-C18:1) + H2O => Glycerophosphoglycerol + H+ + octadecenoate (n-C18:1) in the cytosol. Lysophospholipase L1 (2-acylglycerophosphoglycerol, n-C18:1) (EC 3.1.1.5), encoded by SAW_RS04605. MetaNetX MNXR69346.
- 2-dodecanoyl-sn-glycerol 3-phosphate + H2O => laurate + Glycerol 3-phosphate + 2 H+ in the cytosol. Lysophospholipase L2 (2-acylglycerophosphotidate, n-C12:0) (EC 3.1.1.5), encoded by SAW_RS04605. MetaNetX MNXR69347.
- 2-tetradecanoyl-sn-glycerol 3-phosphate + H2O => Glycerol 3-phosphate + 2 H+ + tetradecanoate (n-C14:0) in the cytosol. Lysophospholipase L2 (2-acylglycerophosphotidate, n-C14:0) (EC 3.1.1.5), encoded by SAW_RS04605. MetaNetX MNXR69348.
- 2-tetradec-7-enoyl-sn-glycerol 3-phosphate + H2O => Glycerol 3-phosphate + 2 H+ + tetradecenoate (n-C14:1) in the cytosol. Lysophospholipase L2 (2-acylglycerophosphotidate, n-C14:1) (EC 3.1.1.5), encoded by SAW_RS04605. MetaNetX MNXR69349.
- 2-hexadecanoyl-sn-glycerol 3-phosphate + H2O => Glycerol 3-phosphate + 2 H+ + Hexadecanoate (n-C16:0) in the cytosol. Lysophospholipase L2 (2-acylglycerophosphotidate, n-C16:0) (EC 3.1.1.5), encoded by SAW_RS04605. MetaNetX MNXR83224.
- 2-hexadec-9-enoyl-sn-glycerol 3-phosphate + H2O => Glycerol 3-phosphate + 2 H+ + Hexadecenoate (n-C16:1) in the cytosol. Lysophospholipase L2 (2-acylglycerophosphotidate, n-C16:1) (EC 3.1.1.5), encoded by SAW_RS04605. MetaNetX MNXR80385.
- 2-octadecanoyl-sn-glycerol 3-phosphate + H2O => Glycerol 3-phosphate + 2 H+ + octadecanoate (n-C18:0) in the cytosol. Lysophospholipase L2 (2-acylglycerophosphotidate, n-C18:0) (EC 3.1.1.5), encoded by SAW_RS04605. MetaNetX MNXR83225.
- 2-octadec-11-enoyl-sn-glycerol 3-phosphate + H2O => Glycerol 3-phosphate + 2 H+ + octadecenoate (n-C18:1) in the cytosol. Lysophospholipase L2 (2-acylglycerophosphotidate, n-C18:1) (EC 3.1.1.5), encoded by SAW_RS04605. MetaNetX MNXR69352.
- 2-Acyl-sn-glycero-3-phosphoethanolamine (n-C12:0) + H2O => laurate + sn-Glycero-3-phosphoethanolamine + H+ in the cytosol. Lysophospholipase L2 (2-acylglycerophosphoethanolamine, n-C12:0) (EC 3.1.1.5), encoded by SAW_RS04605. MetaNetX MNXR94217.
- 2-Acyl-sn-glycero-3-phosphoethanolamine (n-C14:0) + H2O => sn-Glycero-3-phosphoethanolamine + H+ + tetradecanoate (n-C14:0) in the cytosol. Lysophospholipase L2 (2-acylglycerophosphoethanolamine, n-C14:0) (EC 3.1.1.5), encoded by SAW_RS04605. MetaNetX MNXR3312.
- 2-Acyl-sn-glycero-3-phosphoethanolamine (n-C14:1) + H2O => sn-Glycero-3-phosphoethanolamine + H+ + tetradecenoate (n-C14:1) in the cytosol. Lysophospholipase L2 (2-acylglycerophosphoethanolamine, n-C14:1) (EC 3.1.1.5), encoded by SAW_RS04605. MetaNetX MNXR94218.
- 2-Acyl-sn-glycero-3-phosphoethanolamine (n-C16:0) + H2O => sn-Glycero-3-phosphoethanolamine + H+ + Hexadecanoate (n-C16:0) in the cytosol. Lysophospholipase L2 (2-acylglycerophosphoethanolamine, n-C16:0) (EC 3.1.1.5), encoded by SAW_RS04605. MetaNetX MNXR69370.
- 2-Acyl-sn-glycero-3-phosphoethanolamine (n-C16:1) + H2O => sn-Glycero-3-phosphoethanolamine + H+ + Hexadecenoate (n-C16:1) in the cytosol. Lysophospholipase L2 (2-acylglycerophosphoethanolamine, n-C16:1) (EC 3.1.1.5), encoded by SAW_RS04605. MetaNetX MNXR94219.
- 2-Acyl-sn-glycero-3-phosphoethanolamine (n-C18:0) + H2O => sn-Glycero-3-phosphoethanolamine + H+ + octadecanoate (n-C18:0) in the cytosol. Lysophospholipase L2 (2-acylglycerophosphoethanolamine, n-C18:0) (EC 3.1.1.5), encoded by SAW_RS04605. MetaNetX MNXR69371.
- 2-Acyl-sn-glycero-3-phosphoethanolamine (n-C18:1) + H2O => sn-Glycero-3-phosphoethanolamine + H+ + octadecenoate (n-C18:1) in the cytosol. Lysophospholipase L2 (2-acylglycerophosphoethanolamine, n-C18:1) (EC 3.1.1.5), encoded by SAW_RS04605. MetaNetX MNXR94220.
- 2-Acyl-sn-glycero-3-phosphoglycerol (n-C12:0) + H2O => laurate + Glycerophosphoglycerol + H+ in the cytosol. Lysophospholipase L2 (2-acylglycerophosphoglycerol, n-C12:0) (EC 3.1.1.5), encoded by SAW_RS04605. MetaNetX MNXR94221.
- 2-Acyl-sn-glycero-3-phosphoglycerol (n-C14:0) + H2O => Glycerophosphoglycerol + H+ + tetradecanoate (n-C14:0) in the cytosol. Lysophospholipase L2 (2-acylglycerophosphoglycerol, n-C14:0) (EC 3.1.1.5), encoded by SAW_RS04605. MetaNetX MNXR94222.
- 2-Acyl-sn-glycero-3-phosphoglycerol (n-C14:1) + H2O => Glycerophosphoglycerol + H+ + tetradecenoate (n-C14:1) in the cytosol. Lysophospholipase L2 (2-acylglycerophosphoglycerol, n-C14:1) (EC 3.1.1.5), encoded by SAW_RS04605. MetaNetX MNXR94223.
- 2-Acyl-sn-glycero-3-phosphoglycerol (n-C16:0) + H2O => Glycerophosphoglycerol + H+ + Hexadecanoate (n-C16:0) in the cytosol. Lysophospholipase L2 (2-acylglycerophosphoglycerol, n-C16:0) (EC 3.1.1.5), encoded by SAW_RS04605. MetaNetX MNXR94224.
- 2-Acyl-sn-glycero-3-phosphoglycerol (n-C16:1) + H2O => Glycerophosphoglycerol + H+ + Hexadecenoate (n-C16:1) in the cytosol. Lysophospholipase L2 (2-acylglycerophosphoglycerol, n-C16:1) (EC 3.1.1.5), encoded by SAW_RS04605. MetaNetX MNXR94225.
- 2-Acyl-sn-glycero-3-phosphoglycerol (n-C18:0) + H2O => Glycerophosphoglycerol + H+ + octadecanoate (n-C18:0) in the cytosol. Lysophospholipase L2 (2-acylglycerophosphoglycerol, n-C18:0) (EC 3.1.1.5), encoded by SAW_RS04605. MetaNetX MNXR94226.
- 2-Acyl-sn-glycero-3-phosphoglycerol (n-C18:1) + H2O => Glycerophosphoglycerol + H+ + octadecenoate (n-C18:1) in the cytosol. Lysophospholipase L2 (2-acylglycerophosphoglycerol, n-C18:1) (EC 3.1.1.5), encoded by SAW_RS04605. MetaNetX MNXR94227.

Subsystem: Glycerophospholipid metabolism